One subsystem of output_orthofinder_from_UTI89 (PaulineGHG/aucomana), a genome-scale metabolic model of an organism or community that the file does not name: 6 reactions and 11 genes.

- NADP+ + L-aspartate 4-semialdehyde + phosphate <=> L-aspartyl-4-phosphate + NADPH + H+ in the cytosol. USG-1 protein, encoded by (LF82_2385) or (LF82_0161).
- L-aspartate + ATP => L-aspartyl-4-phosphate + ADP in the cytosol. aspartokinase I, encoded by (LF82_1239) or (LF82_2259) or (LF82_1327) or (LF82_0592).
- L,L-diaminopimelate <=> meso-diaminopimelate in the cytosol. diaminopimelate epimerase, encoded by LF82_0441.
- meso-diaminopimelate + H+ => L-lysine + CO2 in the cytosol. diaminopimelate decarboxylase, encoded by LF82_1238.
- pyruvate + L-aspartate 4-semialdehyde => (2S,4S)-4-hydroxy-2,3,4,5-tetrahydrodipicolinate + H2O + H+ in the cytosol. dihydrodipicolinate synthase, encoded by (LF82_077) or (LF82_0437) or (LF82_077).
- (2S,4S)-4-hydroxy-2,3,4,5-tetrahydrodipicolinate + NAD(P)H + H+ => (S)-2,3,4,5-tetrahydrodipicolinate + NAD(P)+ + H2O in the cytosol. dihydrodipicolinate reductase, encoded by LF82_0438.

Subsystem: L-lysine biosynthesis II